585528.11 (emmamglass/bacterialvaginosis_interactions): Galactose metabolism
Organism: Gardnerella vaginalis ATCC 14018 = JCM 11026
7 reactions and 18 genes.
The model file names no subsystems; reactions are grouped by the subsystem or pathway that their identifiers have in BiGG, VMH, KEGG or MetaCyc, so a group may be only a fragment of its pathway.
Identifiers like lrs:PX52LOC_03356 are KEGG genes, often of other species, which seem to stand in for this genome's matching genes.

1. Lactose galactohydrolase (rxn35560_c), EC 3.2.1.108
   beta-Lactose + H2O <-> beta D-Galactose + ALPHA-D-GLUCOSE  (cytosol)
   Genes: lrs:PX52LOC_03356 or gvg:HMPREF0421_20100 or alus:STSP2_02529 or bbp:BBPR_0482 or gvg:HMPREF0421_21247 or gvg:HMPREF0421_21246

2. Sucrose Alpha-Glucohydrolase (rxn33488_c), EC 3.2.1.10, 3.2.1.20, 3.2.1.26
   Sucrose + H2O <-> D-Fructose + ALPHA-D-GLUCOSE  (cytosol)
   Genes: aft:BBF96_01660 or gvg:HMPREF0421_20204 or ane:AN27039_2097 or bfr:BF1397

3. Protein-N(pai)-phosphohistidine:sugar N(pai)-phosphotransferase (rxn15459_c), EC 2.7.1.69
   Protein N-pros-phosphohistidine + beta-Lactose <-> Lactose-6-phosphate + Protein histidine  (cytosol)
   Genes: erm:EYR00_14535

4. 4-epimerase (rxn38829_c), EC 5.1.3.2
   UDP-glucose <-> UDP-galactose  (cytosol)
   Genes: con:TQ29_09885 or gvg:HMPREF0421_21174

5. UDP-D-galactopyranose furanomutase (rxn00358_c), EC 5.4.99.9
   UDP-galactose <-> UDP-D-galacto-1,4-furanose  (cytosol)
   Genes: lacy:A4V08_23345 or gvg:HMPREF0421_20414

6. UDPglucose:alpha-D-galactose-1-phosphate uridylyltransferase (rxn00701_c), EC 2.7.7.12
   UDP-glucose + D-Galactose 1-phosphate <-> UDP-galactose + Glucose-1-phosphate  (cytosol)
   Genes: gvg:HMPREF0421_21097 or gvg:HMPREF0421_21183

7. ATP:D-galactose 1-phosphotransferase (rxn34770_c), EC 2.7.1.6
   ATP + Galactose <-> D-Galactose 1-phosphate + ADP + H+  (cytosol)
   Genes: gvg:HMPREF0421_21182